Tyrosine metabolism in Escherichia coli 2866450
Subsystem of AGORA2 Escherichia coli 2866450, a genome-scale metabolic model of Escherichia coli 2866450, version 2.01. It holds 19 reactions and 29 genes.

1. 3, 4-Dihydroxyphenylethyleneglycol:NAD+ Oxidoreductase (34DHOXPEGOX), EC 1.1.1.1
   3,4-Dihydroxymandelaldehyde + proton + Nicotinamide adenine dinucleotide - reduced <-> 3,4-Dihydroxyphenylethyleneglycol + Nicotinamide adenine dinucleotide  (cytosol)
   Genes: EC2866450_RS09225 or WP_001349988.1 or EC2866450_RS25130 or WP_000737340.1 or EC2866450_RS07815 or EC2866450_RS21435 or EC2866450_RS02535

2. 3-Hydroxyphenylacetate,NADH:oxygen oxidoreductase (3-hydroxylating) (3HPHACOX), EC 1.14.13.3
   3-Hydroxyphenylacetate + proton + Nicotinamide adenine dinucleotide - reduced + O2 -> (3,4-dihydroxyphenyl)acetate + Water + Nicotinamide adenine dinucleotide  (cytosol)
   Genes: EC2866450_RS25735

3. 3,4-dihydroxyphenylacetate 2,3-dioxygenase (DHPDO), EC 1.13.11.15
   (3,4-dihydroxyphenyl)acetate + O2 -> 5-Carboxymethyl-2-hydroxymuconate semialdehyde + proton  (cytosol)
   Genes: (EC2866450_RS25765 or WP_000516990.1) or (WP_000516990.1 or EC2866450_RS25765)

4. 4 carboxy 2 hydroxymuconate 6 semialdehyde dehydrogenase (4C2HM6SADH), EC 1.1.1.312
   5-Carboxymethyl-2-hydroxymuconate semialdehyde + Water + Nicotinamide adenine dinucleotide -> 5-Carboxymethyl-2-hydroxymuconate + 2 proton + Nicotinamide adenine dinucleotide - reduced  (cytosol)
   Genes: WP_003970291.1 or EC2866450_RS25770

5. 5 carboxymethyl 2 hydroxymuconate delta isomerase (5CM2HMUDI), EC 5.3.3.10
   5-Carboxymethyl-2-hydroxymuconate <-> 5-Carboxy-2-oxohept-3-enedioate  (cytosol)
   Genes: EC2866450_RS25760

6. 5 carboxy 2 oxohept 3 enedioate decarboxylation (5C2O3EDDC), EC 4.1.1.68
   5-Carboxy-2-oxohept-3-enedioate + proton -> 2-Hydroxyhepta-2-4-dienedioate + Carbon dioxide  (cytosol)
   Genes: EC2866450_RS25775

7. 2-hydroxyhepta-2,4-diene-1,7-dioate isomerase (HHDDI), EC 4.1.1.68
   2-Hydroxyhepta-2-4-dienedioate <-> 2-Oxohept-3-ene-1,7-dioate  (cytosol)
   Genes: EC2866450_RS25775 or WP_000679092.1

8. 2-oxo-hept-3-ene-1,7-dioate hydratase (OHEDH), EC 4.2.1.-
   2-Oxohept-3-ene-1,7-dioate + Water -> 2,4-Dihydroxyhept-2-enedioate  (cytosol)
   Genes: WP_000459750.1 or EC2866450_RS25755

9. 2,4-dihydroxyhept-2-ene-1,7-dioic acid aldolase (DHEDAA), EC 4.1.2.52
   2,4-Dihydroxyhept-2-enedioate -> Pyruvate + Succinic semialdehyde  (cytosol)
   Genes: EC2866450_RS25750

10. Arogenate dehydrogenase (NAD+) (L_AROND), EC 1.3.1.43
   L-Arogenate + Nicotinamide adenine dinucleotide <-> Carbon dioxide + Nicotinamide adenine dinucleotide - reduced + L-tyrosine  (cytosol)
   Genes: 1116028.3.3000_10_23.peg

11. 2-iminoacetate synthase (2IMZS)
   S-Adenosyl-L-methionine + Nicotinamide adenine dinucleotide phosphate - reduced + L-tyrosine <-> 5-Deoxyadenosine + proton + Iminoglycine + L-methionine + Nicotinamide adenine dinucleotide phosphate + p-Cresol  (cytosol)
   Genes: 1116028.3.4598.peg

12. Tyrosine Transaminase (TYRTA), EC 2.6.1.1, 2.6.1.5, 2.6.1.57, 2.6.1.9
   2-Oxoglutarate + L-tyrosine <-> 3-(4-hydroxyphenyl)pyruvate + L-glutamate  (cytosol)
   Genes: 1116028.3.1175_21.peg or 1116028.3.2363_20.peg or 1116028.3.4669_16.peg or 1116028.3.5025_21.peg

13. 4-Hydroxyphenylpyruvate:Oxygen Oxidoreductase (34HPPOR), EC 1.13.11.27
   3-(4-hydroxyphenyl)pyruvate + O2 -> Carbon dioxide + homogentisate  (cytosol)
   Genes: EC2866450_RS24835 or EC2866450_RS24835

14. 4-Hydroxyphenylpyruvate:oxygen oxidoreductase (decarboxylating) (34HPPORdc)
   2 3-(4-hydroxyphenyl)pyruvate + O2 -> 2 4-hydroxyphenylacetate + 2 Carbon dioxide  (cytosol)
   Genes: WP_003964320.1

15. 4-hydroxyphenylacetate,nadh[c]:oxygen oxidoreductase (3-hydroxylating) (4HP34DHPD), EC 1.14.13.3
   4-hydroxyphenylacetate + proton + Nicotinamide adenine dinucleotide - reduced + O2 -> (3,4-dihydroxyphenyl)acetate + Water + Nicotinamide adenine dinucleotide  (cytosol)
   Genes: EC2866450_RS25735

16. 3-Maleylpyruvate cis-trans-isomerase (MPTI)
   Maleylpyruvate <-> 3-Fumarylpyruvate  (cytosol)
   Genes: WP_000861334.1

17. prephenate dehydrogenase (PPND), EC 1.3.1.12
   Nicotinamide adenine dinucleotide + Prephenate -> 3-(4-hydroxyphenyl)pyruvate + Carbon dioxide + Nicotinamide adenine dinucleotide - reduced  (cytosol)
   Genes: 1116028.3.3000_10_23.peg

18. PrephenateNADP+ oxidoreductase(decarboxylating) (PPND2), EC 1.3.1.13
   Nicotinamide adenine dinucleotide phosphate + Prephenate -> 3-(4-hydroxyphenyl)pyruvate + Carbon dioxide + Nicotinamide adenine dinucleotide phosphate - reduced  (cytosol)
   Genes: EC2866450_RS15400

19. Tyramine:Oxygen Oxidoreductase (Deaminating) (Flavin-Containing) (Cytosol) (TYROXDAc), EC 1.4.3.21, 1.4.3.4, 1.4.9.2, 1.4.99.4
   Water + O2 + Tyramine -> (4-hydroxyphenyl)acetaldehyde + Hydrogen peroxide + Ammonium  (cytosol)
   Genes: EC2866450_RS08545